unknown_taxon_SEED_model (freiburgermsu/CommScores): Glycerolipid metabolism
Organism: an organism or community that the file does not name
4 reactions and 31 genes.
The model file names no subsystems; reactions are grouped by the subsystem or pathway that their identifiers have in BiGG, VMH, KEGG or MetaCyc, so a group may be only a fragment of its pathway.

1. glycerol NAD plus 2 oxidoreductase (rxn00762_c0), EC 1.1.1.6
   NAD + Glycerol <=> NADH + H+ + Glycerone  (cytosol)
   Genes: PAl_S11_assembly.RAST.CDS.26 or PAl_S11_assembly.RAST.CDS.26_mRNA or PAl_S11_assembly.RAST.CDS.757 or PAl_S11_assembly.RAST.CDS.757_mRNA

2. ATP:glycerol 3-phosphotransferase (rxn00615_c0), EC 2.7.1.30
   ATP + Glycerol => ADP + H+ + Glycerol-3-phosphate  (cytosol)
   Genes: PAl_S11_assembly.RAST.CDS.4443 or PAl_S11_assembly.RAST.CDS.4443_mRNA

3. Glycerol:NAD+ oxidoreductase (rxn00763_c0), EC 1.1.1.-, 1.1.1.1, 1.1.1.21
   NAD + Glycerol <=> NADH + H+ + D-Glyceraldehyde  (cytosol)
   Genes: PAl_S11_assembly.RAST.CDS.114 or PAl_S11_assembly.RAST.CDS.114_mRNA or PAl_S11_assembly.RAST.CDS.2257 or PAl_S11_assembly.RAST.CDS.2257_mRNA or PAl_S11_assembly.RAST.CDS.255 or PAl_S11_assembly.RAST.CDS.255_mRNA or PAl_S11_assembly.RAST.CDS.2958 or PAl_S11_assembly.RAST.CDS.2958_mRNA or PAl_S11_assembly.RAST.CDS.3064 or PAl_S11_assembly.RAST.CDS.3064_mRNA or PAl_S11_assembly.RAST.CDS.3672 or PAl_S11_assembly.RAST.CDS.3672_mRNA or PAl_S11_assembly.RAST.CDS.3680 or PAl_S11_assembly.RAST.CDS.3680_mRNA or PAl_S11_assembly.RAST.CDS.3727 or PAl_S11_assembly.RAST.CDS.3727_mRNA or PAl_S11_assembly.RAST.CDS.889

4. D-Glyceraldehyde:NAD+ oxidoreductase (rxn01286_c0), EC 1.2.1.3
   H2O + NAD + D-Glyceraldehyde => NADH + 2 H+ + Glycerate  (cytosol)
   Genes: PAl_S11_assembly.RAST.CDS.1072 or PAl_S11_assembly.RAST.CDS.1072_mRNA or PAl_S11_assembly.RAST.CDS.113 or PAl_S11_assembly.RAST.CDS.113_mRNA or PAl_S11_assembly.RAST.CDS.1162 or PAl_S11_assembly.RAST.CDS.1162_mRNA or PAl_S11_assembly.RAST.CDS.3583 or PAl_S11_assembly.RAST.CDS.3583_mRNA

Genes: PAl_S11_assembly.RAST.CDS.26, PAl_S11_assembly.RAST.CDS.26_mRNA, PAl_S11_assembly.RAST.CDS.757, PAl_S11_assembly.RAST.CDS.757_mRNA, PAl_S11_assembly.RAST.CDS.4443, PAl_S11_assembly.RAST.CDS.4443_mRNA, PAl_S11_assembly.RAST.CDS.114, PAl_S11_assembly.RAST.CDS.114_mRNA, PAl_S11_assembly.RAST.CDS.2257, PAl_S11_assembly.RAST.CDS.2257_mRNA, PAl_S11_assembly.RAST.CDS.255, PAl_S11_assembly.RAST.CDS.255_mRNA, PAl_S11_assembly.RAST.CDS.2958, PAl_S11_assembly.RAST.CDS.2958_mRNA, PAl_S11_assembly.RAST.CDS.3064, PAl_S11_assembly.RAST.CDS.3064_mRNA, PAl_S11_assembly.RAST.CDS.3672, PAl_S11_assembly.RAST.CDS.3672_mRNA, PAl_S11_assembly.RAST.CDS.3680, PAl_S11_assembly.RAST.CDS.3680_mRNA, PAl_S11_assembly.RAST.CDS.3727, PAl_S11_assembly.RAST.CDS.3727_mRNA, PAl_S11_assembly.RAST.CDS.889, PAl_S11_assembly.RAST.CDS.1072, PAl_S11_assembly.RAST.CDS.1072_mRNA, PAl_S11_assembly.RAST.CDS.113, PAl_S11_assembly.RAST.CDS.113_mRNA, PAl_S11_assembly.RAST.CDS.1162, PAl_S11_assembly.RAST.CDS.1162_mRNA, PAl_S11_assembly.RAST.CDS.3583, PAl_S11_assembly.RAST.CDS.3583_mRNA